Lysine metabolism in Lachnospira multipara D15d
Subsystem of AGORA2 Lachnospira multipara D15d, a genome-scale metabolic model of Lachnospira multipara D15d, version 2.01. It holds 6 reactions and 6 genes.
Reactions are grouped by the subsystem they have in other AGORA2 strains.

1. L,L-diaminopimelate aminotransferase (26DAPLLAT), EC 2.6.1.83
   LL-2,6-Diaminoheptanedioate + 2-Oxoglutarate <-> L-glutamate + H2O + H+ + 2,3,4,5-Tetrahydrodipicolinate  (cytoplasm)
   Genes: C4S25_RS09060

2. succinyldiaminopimelate transaminase (SDPTA), EC 2.6.1.17
   2-Oxoglutarate + N-Succinyl-LL-2,6-diaminoheptanedioate <-> L-glutamate + N-Succinyl-2-L-amino-6-oxoheptanedioate  (cytoplasm)
   Genes: C4S25_RS08890

3. diaminopimelate epimerase (DAPE), EC 5.1.1.7
   LL-2,6-Diaminoheptanedioate <-> meso-2,6-Diaminoheptanedioate  (cytoplasm)
   Genes: C4S25_RS10295

4. diaminopimelate decarboxylase (DAPDC), EC 4.1.1.20
   meso-2,6-Diaminoheptanedioate + H+ -> CO2 + L-lysine  (cytoplasm)
   Genes: C4S25_RS00355 or C4S25_RS09850

5. lysine decarboxylase (LYSDC), EC 4.1.1.18
   H+ + L-lysine -> 1,5-Diaminopentane + CO2  (cytoplasm)
   Genes: C4S25_RS11365

6. L-2-Amino-6-oxopimelate conversion to 2,3,4,5-Tetrahydrodipicolinate (spontaneous) (L2A6ODs)
   L-2-Amino-6-oxopimelate -> H2O + H+ + 2,3,4,5-Tetrahydrodipicolinate  (cytoplasm)

Genes: C4S25_RS09060, C4S25_RS00355, C4S25_RS09850, C4S25_RS10295, C4S25_RS11365, C4S25_RS08890